One subsystem of 166486.0 (lanl/friendlyNets), a genome-scale metabolic model of Roseburia intestinalis: 3 reactions and 3 genes.
The model file names no subsystems; reactions are grouped by the subsystem or pathway that their identifiers have in BiGG, VMH, KEGG or MetaCyc, so a group may be only a fragment of its pathway.

- NAD + Glycerol <=> Glycerone + NADH + H+ in the cytosol. glycerol:NAD+ 2-oxidoreductase (EC 1.1.1.6), encoded by UQT31689.1.
- ATP + Glycerol => ADP + H+ + Glycerol-3-phosphate in the cytosol. ATP:glycerol 3-phosphotransferase (EC 2.7.1.30), encoded by UQT30747.1.
- NAD + Glycerol <=> NADH + H+ + D-Glyceraldehyde in the cytosol. Glycerol:NAD+ oxidoreductase (EC 1.1.1.-, 1.1.1.1, 1.1.1.21), encoded by UQT31745.1.

Genes: UQT31689.1, UQT30747.1, UQT31745.1

Subsystem: Glycerolipid metabolism